Plant polysaccharide degradation in Escherichia coli KTE153
Subsystem of AGORA2 Escherichia coli KTE153, a genome-scale metabolic model of Escherichia coli KTE153, version 2.01. It holds 5 reactions and 4 genes.

1. UDP-apiose:apigenin 7-O-beta-D-glucoside 2-O-beta-D-apiofuranosyltransferase (ABGAFT)
   Apigenin 7-O-beta-D-glucoside + UDP-apiose <=> Apigenin 7-O-[beta-D-apiosyl-(1->2)-beta-D-glucoside] + H+ + UDP  (cytosol)
   Genes: WKA_RS20335

2. ATP:L-arabinose 1-phosphotransferase (ARABPT)
   L-arabinose + ATP <=> ADP + beta-L-Arabinose 1-phosphate  (cytosol)
   Genes: WP_000144110.1 or WKA_RS03135

3. a-galactosidase (melibiose) (GALS3), EC 3.2.1.22
   H2O + Melibiose => D-Galactose + D-glucose  (cytosol)
   Genes: WKA_RS01900

4. a-galactosidase (stachyose) (STYSGH), EC 3.2.1.22
   H2O + Stachyose <=> D-Galactose + Raffinose  (cytosol)
   Genes: WKA_RS01900

5. Raffinose galactohydrolase (RAFGH), EC 3.2.1.22
   H2O + Raffinose => D-Galactose + Sucrose  (cytosol)
   Genes: WKA_RS01900